One subsystem of Path2Models BMID000000141137, a genome-scale metabolic model of Thermodesulfovibrio yellowstonii (strain ATCC 51303 / DSM 11347 / YP87): 6 reactions and 12 genes.
The model assigns no subsystems; reactions are grouped by the KEGG pathway of their KEGG reaction, so a group may be only a fragment of its pathway. Arrows are two-way because the pipeline did not curate directions.

- H(+) + NADH(2-) + butanal ⇌ butan-1-ol + NAD(+) in the intracellular. R03544 (EC 1.1.1.-), encoded by THEYE_RS09795 [THEYE_A1984].
- H(+) + butanal + NADPH ⇌ butan-1-ol + NADP(+) in the intracellular. R03545 (EC 1.1.1.-), encoded by THEYE_RS09795 [THEYE_A1984].
- succinate(2-) + Ubiquinone ⇌ Ubiquinol + fumarate(2-) in the intracellular. Succinate:ubiquinone oxidoreductase (EC 1.3.5.1), encoded by sdhA [THEYE_A0770] or THEYE_RS03815 [THEYE_A0771] or sdhC [THEYE_A0772] or sdhD [THEYE_A0773].
- H(+) + CO(2) + reduced ferredoxin + acetyl-CoA(4-) ⇌ CoA + oxidized ferredoxin + pyruvate in the intracellular. pyruvate:ferredoxin 2-oxidoreductase (CoA-acetylating) (EC 1.2.7.-, 1.2.7.1), encoded by THEYE_RS04480 [THEYE_A0907] or THEYE_RS04485 [THEYE_A0908] or porA [THEYE_A0909] or THEYE_RS04495 [THEYE_A0910] or lpdA [THEYE_A1006].
- H(+) + 2 pyruvate ⇌ CO(2) + 2-acetyllactate in the intracellular. pyruvate:pyruvate acetaldehydetransferase (decarboxylating) (EC 2.2.1.6, 4.1.3.18), encoded by ilvB [THEYE_A1275] or ilvN [THEYE_A1276].
- CoA + pyruvate ⇌ acetyl-CoA(4-) + formate in the intracellular. Acetyl-CoA:formate C-acetyltransferase (EC 1.97.1.4, 2.3.1.54), encoded by THEYE_RS04480 [THEYE_A0907] or THEYE_RS04485 [THEYE_A0908] or porA [THEYE_A0909] or THEYE_RS04495 [THEYE_A0910] or lpdA [THEYE_A1006].

Genes: THEYE_RS04480, THEYE_RS04485, porA, THEYE_RS04495, lpdA, ilvB, ilvN, THEYE_RS09795, sdhA, THEYE_RS03815, sdhC, sdhD

Subsystem: Butanoate metabolism